A KEGG organism pathway
Organism: Stenotrophomonas maltophilia R551-3 (Prokaryotes > Bacteria > other Gammaproteobacteria > Stenotrophomonas)
Genes are placed on KEGG's reference pathway by orthology. The organism may not use every step.

## Reaction sequence 1
1. D-Fructose 6-phosphate => D-Glucosamine 6-phosphate. L-Glutamine + D-Fructose 6-phosphate <=> L-Glutamate + D-Glucosamine 6-phosphate (R00768, EC 2.6.1.16). Catalysed by glutamine---fructose-6-phosphate transaminase (isomerizing): Smal_0507, Smal_3422, Smal_3499.
2. D-Glucosamine 6-phosphate => alpha-D-Glucosamine 1-phosphate. alpha-D-Glucosamine 1-phosphate <=> D-Glucosamine 6-phosphate (R02060, EC 5.4.2.10). Catalysed by phosphoglucosamine mutase: Smal_2839.
3. alpha-D-Glucosamine 1-phosphate => N-Acetyl-alpha-D-glucosamine 1-phosphate. Acetyl-CoA + alpha-D-Glucosamine 1-phosphate <=> CoA + N-Acetyl-alpha-D-glucosamine 1-phosphate (R05332, EC 2.3.1.157). Catalysed by bifunctional UDP-N-acetylglucosamine pyrophosphorylase / glucosamine-1-phosphate N-acetyltransferase: Smal_3508.
4. N-Acetyl-alpha-D-glucosamine 1-phosphate => UDP-N-acetyl-alpha-D-glucosamine. UTP + N-Acetyl-alpha-D-glucosamine 1-phosphate <=> Diphosphate + UDP-N-acetyl-alpha-D-glucosamine (R00416, EC 2.7.7.23). Catalysed by bifunctional UDP-N-acetylglucosamine pyrophosphorylase / glucosamine-1-phosphate N-acetyltransferase: Smal_3508.
5. UDP-N-acetyl-alpha-D-glucosamine => UDP-N-acetyl-3-(1-carboxyvinyl)-D-glucosamine. Phosphoenolpyruvate + UDP-N-acetyl-alpha-D-glucosamine <=> UDP-N-acetyl-3-(1-carboxyvinyl)-D-glucosamine + Orthophosphate (R00660, EC 2.5.1.7). Catalysed by UDP-N-acetylglucosamine 1-carboxyvinyltransferase: Smal_0961.
6. UDP-N-acetyl-3-(1-carboxyvinyl)-D-glucosamine => UDP-N-acetylmuramate. UDP-N-acetylmuramate + NAD+ <=> UDP-N-acetyl-3-(1-carboxyvinyl)-D-glucosamine + NADH + H+ (R03191, EC 1.3.1.98). Catalysed by UDP-N-acetylmuramate dehydrogenase: Smal_1723. Alternatively: UDP-N-acetylmuramate + NADP+ <=> UDP-N-acetyl-3-(1-carboxyvinyl)-D-glucosamine + NADPH + H+ (R03192, EC 1.3.1.98). Catalysed by UDP-N-acetylmuramate dehydrogenase: Smal_1723.

## Reaction sequence 2
1. D-Ribulose 5-phosphate => D-Arabinose 5-phosphate. D-Arabinose 5-phosphate <=> D-Ribulose 5-phosphate (R01530, EC 5.3.1.13). Catalysed by arabinose-5-phosphate isomerase: Smal_0959.
2. D-Arabinose 5-phosphate => 3-Deoxy-D-manno-octulosonate 8-phosphate. 3-Deoxy-D-manno-octulosonate 8-phosphate + Orthophosphate <=> Phosphoenolpyruvate + D-Arabinose 5-phosphate + H2O (R03254, EC 2.5.1.55). Catalysed by 2-dehydro-3-deoxyphosphooctonate aldolase (KDO 8-P synthase): Smal_1449.
3. 3-Deoxy-D-manno-octulosonate 8-phosphate => 3-Deoxy-D-manno-octulosonate. 3-Deoxy-D-manno-octulosonate 8-phosphate + H2O <=> 3-Deoxy-D-manno-octulosonate + Orthophosphate (R03350, EC 3.1.3.45). Catalysed by 3-deoxy-D-manno-octulosonate 8-phosphate phosphatase (KDO 8-P phosphatase): Smal_0958.
4. 3-Deoxy-D-manno-octulosonate => CMP-3-deoxy-D-manno-octulosonate. CTP + 3-Deoxy-D-manno-octulosonate <=> Diphosphate + CMP-3-deoxy-D-manno-octulosonate (R03351, EC 2.7.7.38). Catalysed by 3-deoxy-manno-octulosonate cytidylyltransferase (CMP-KDO synthetase): Smal_1400.

## Reaction sequence 3
1. D-Glucose 1-phosphate => dTDP-glucose. dTTP + D-Glucose 1-phosphate <=> Diphosphate + dTDP-glucose (R02328, EC 2.7.7.24). Catalysed by glucose-1-phosphate thymidylyltransferase: Smal_0504.
2. dTDP-glucose => dTDP-4-oxo-6-deoxy-D-glucose. dTDP-glucose <=> dTDP-4-oxo-6-deoxy-D-glucose + H2O (R06513, EC 4.2.1.46). Catalysed by dTDP-glucose 4,6-dehydratase: Smal_0503.
3. dTDP-4-oxo-6-deoxy-D-glucose <=> dTDP-4-dehydro-beta-L-rhamnose (R06514, EC 5.1.3.13). Catalysed by dTDP-4-dehydrorhamnose 3,5-epimerase: Smal_0505.
4. dTDP-4-dehydro-beta-L-rhamnose => dTDP-L-rhamnose. dTDP-L-rhamnose + NADP+ <=> dTDP-4-dehydro-beta-L-rhamnose + NADPH + H+ (R02777, EC 1.1.1.133). Catalysed by dTDP-4-dehydrorhamnose reductase: Smal_0506.

## Reaction sequence 4
1. 1,6-Anhydro-N-acetyl-beta-muramate => N-Acetylmuramic acid 6-phosphate. ATP + 1,6-Anhydro-N-acetyl-beta-muramate + H2O <=> ADP + N-Acetylmuramic acid 6-phosphate (R12755, EC 2.7.1.170). Catalysed by anhydro-N-acetylmuramic acid kinase: Smal_0298.
2. N-Acetylmuramic acid 6-phosphate => N-Acetylmuramate. N-Acetylmuramic acid 6-phosphate + H2O <=> N-Acetylmuramate + Orthophosphate (R11785, EC 3.1.3.105). Catalysed by N-acetyl-D-muramate 6-phosphate phosphatase: Smal_2739.
3. N-Acetylmuramate => N-Acetylmuramic acid alpha-1-phosphate. N-Acetylmuramate + ATP <=> N-Acetylmuramic acid alpha-1-phosphate + ADP (R11024, EC 2.7.1.221). Catalysed by N-acetylmuramate 1-kinase: Smal_0976.
4. N-Acetylmuramic acid alpha-1-phosphate => UDP-N-acetylmuramate. N-Acetylmuramic acid alpha-1-phosphate + UTP <=> UDP-N-acetylmuramate + Diphosphate (R11025, EC 2.7.7.99). Catalysed by N-acetyl-alpha-D-muramate 1-phosphate uridylyltransferase: Smal_0975.

## Reaction sequence 5
1. alpha-D-Glucose => alpha-D-Glucose 6-phosphate. ATP + alpha-D-Glucose <=> ADP + alpha-D-Glucose 6-phosphate (R01786, EC 2.7.1.2). Catalysed by glucokinase: Smal_1530, Smal_1766, Smal_3425.
2. alpha-D-Glucose 6-phosphate => D-Glucose 1-phosphate. D-Glucose 1-phosphate <=> alpha-D-Glucose 6-phosphate (R00959, EC 5.4.2.2). Catalysed by phosphomannomutase / phosphoglucomutase: Smal_0286, Smal_0509.
3. D-Glucose 1-phosphate => UDP-glucose. UTP + D-Glucose 1-phosphate <=> Diphosphate + UDP-glucose (R00289, EC 2.7.7.9). Catalysed by UTP--glucose-1-phosphate uridylyltransferase: Smal_1652.

## Reaction sequence 6
1. D-Fructose 6-phosphate <=> D-Mannose 6-phosphate. D-Mannose 6-phosphate <=> D-Fructose 6-phosphate (R00772, EC 5.3.1.8). Catalysed by mannose-1-phosphate guanylyltransferase / mannose-6-phosphate isomerase: Smal_0508.
2. D-Mannose 6-phosphate <=> D-Mannose 1-phosphate (R01818, EC 5.4.2.8). Catalysed by phosphomannomutase / phosphoglucomutase: Smal_0286, Smal_0509.
3. D-Mannose 1-phosphate => GDP-mannose. GTP + D-Mannose 1-phosphate <=> Diphosphate + GDP-mannose (R00885, EC 2.7.7.13). Catalysed by mannose-1-phosphate guanylyltransferase / mannose-6-phosphate isomerase: Smal_0508.

## Reaction sequence 7
1. UDP-glucose => UDP-glucuronate. UDP-glucose + H2O + 2 NAD+ <=> UDP-glucuronate + 2 NADH + 2 H+ (R00286, EC 1.1.1.22). Catalysed by UDPglucose 6-dehydrogenase: Smal_2616.
2. UDP-glucuronate <=> UDP-D-galacturonate (R01385, EC 5.1.3.6). Catalysed by UDP-glucuronate 4-epimerase: Smal_3963.

## Reaction sequence 8 (genes listed for only part of it)
1. UDP-N-acetyl-alpha-D-glucosamine => UDP-N-acetyl-2-amino-2-deoxy-D-glucuronate. UDP-N-acetyl-alpha-D-glucosamine + 2 NAD+ + H2O <=> UDP-N-acetyl-2-amino-2-deoxy-D-glucuronate + 2 NADH + 2 H+ (R00421, EC 1.1.1.136). Catalysed by UDP-N-acetyl-D-glucosamine/UDP-N-acetyl-D-galactosamine dehydrogenase: Smal_1431.
2. UDP-N-acetyl-2-amino-2-deoxy-D-glucuronate <=> UDP-N-acetyl-D-galactosaminuronic acid. Reaction R08706. No gene is listed for this step.
3. From the substrate of step 1: UDP-N-acetyl-alpha-D-glucosamine <=> UDP-N-acetyl-D-galactosamine. Reaction R00418. No gene is listed for this step.
4. UDP-N-acetyl-D-galactosamine => UDP-N-acetyl-D-galactosaminuronic acid. UDP-N-acetyl-D-galactosamine + 2 NAD+ + H2O <=> UDP-N-acetyl-D-galactosaminuronic acid + 2 NADH + 2 H+ (R06894, EC 1.1.1.-). Catalysed by UDP-N-acetyl-D-glucosamine/UDP-N-acetyl-D-galactosamine dehydrogenase: Smal_1431.

## Further reactions
UDP-glucuronate => UDP-D-xylose. UDP-glucuronate <=> UDP-D-xylose + CO2 (R01384, EC 4.1.1.35). Catalysed by UDP-glucuronate decarboxylase: Smal_0510.
UDP-N-acetyl-alpha-D-glucosamine <=> UDP-N-acetyl-D-mannosamine (R00420, EC 5.1.3.14). Catalysed by UDP-N-acetylglucosamine 2-epimerase (non-hydrolysing): Smal_0565.
UDP-glucose <=> UDP-alpha-D-galactose (R00291, EC 5.1.3.2). Catalysed by UDP-glucose 4-epimerase: Smal_0495, Smal_2838.
alpha-D-Glucose 6-phosphate <=> D-Fructose 6-phosphate (R13199, EC 5.3.1.9). Catalysed by glucose-6-phosphate isomerase: Smal_1521.
N-Acetyl-D-glucosamine => N-Acetyl-alpha-D-glucosamine 1-phosphate. N-Acetyl-D-glucosamine + ATP <=> N-Acetyl-alpha-D-glucosamine 1-phosphate + ADP (R08968, EC 2.7.1.162, 2.7.1.-). Catalysed by N-acetylmuramate 1-kinase: Smal_0976.
D-Fructose => D-Fructose 6-phosphate. ATP + D-Fructose <=> ADP + D-Fructose 6-phosphate (R00760, EC 2.7.1.4). Catalysed by fructokinase: Smal_1777.

Name of this pathway: Biosynthesis of nucleotide sugars - Stenotrophomonas maltophilia R551-3
KEGG pathway smt01250
Class: Pathway map

## Modules complete in this genome
CMP-KDO biosynthesis, ribulose-5P => CMP-KDO (M00063)
UDP-Glc biosynthesis, Glc => UDP-Glc (M00549)
dTDP-L-Rha biosynthesis, Glc-1P => dTDP-L-Rha (M00793)
UDP-GlcNAc biosynthesis, prokaryotes, Fru-6P => UDP-GlcNAc (M00909)
UDP-MurNAc biosynthesis, Fru-6P => UDP-MurNAc (M00995)
UDP-GlcA/GalA biosynthesis, UDP-Glc => UDP-GlcA => UDP-GalA (M00999)
UDP-MurNAc biosynthesis, anhMurNAc => UDP-MurNAc (M00996)
GDP-Man biosynthesis, Fru-6P => GDP-Man (M01000)
